One subsystem of Aliivibrio_sp_S50_bc45_testmultiplegenomes (TheMEMOLab/SalmonMicrobialGenomeAtlas_SMGA), a genome-scale metabolic model of an organism or community that the file does not name: 10 reactions and 9 genes.

- 2 Acetyl-CoA <=> Acetoacetyl-CoA + CoA in the cytosol. Acetyl Coenzyme A C-Acetyltransferase (EC 2.3.1.9), encoded by Aliivibrio_sp._S50_bc45__testmultiplegenomes.RAST.CDS.2520 or Aliivibrio_sp._S50_bc45__testmultiplegenomes.RAST.CDS.557.
- chorismate + L-glutamine => anthranilate + L-glutamate + H+ + Pyruvate in the cytosol. anthranilate synthase (EC 4.1.3.27), encoded by Aliivibrio_sp._S50_bc45__testmultiplegenomes.RAST.CDS.1588 and Aliivibrio_sp._S50_bc45__testmultiplegenomes.RAST.CDS.1587.
- anthranilate + 5-Phospho-alpha-D-ribose 1-diphosphate => Diphosphate + N-(5-Phospho-D-ribosyl)anthranilate in the cytosol. anthranilate phosphoribosyltransferase (EC 2.4.2.18), encoded by Aliivibrio_sp._S50_bc45__testmultiplegenomes.RAST.CDS.1586.
- N-(5-Phospho-D-ribosyl)anthranilate <=> 1-(2-Carboxyphenylamino)-1-deoxy-D-ribulose 5-phosphate in the cytosol. phosphoribosylanthranilate isomerase (EC 5.3.1.24), encoded by Aliivibrio_sp._S50_bc45__testmultiplegenomes.RAST.CDS.1585.
- 1-(2-Carboxyphenylamino)-1-deoxy-D-ribulose 5-phosphate + H+ => C-(3-Indolyl)-glycerol 3-phosphate + CO2 + H2O in the cytosol. indole-3-glycerol-phosphate synthase (EC 4.1.1.48), encoded by Aliivibrio_sp._S50_bc45__testmultiplegenomes.RAST.CDS.1585.
- C-(3-Indolyl)-glycerol 3-phosphate + L-serine => Glyceraldehyde 3-phosphate + H2O + L-tryptophan in the cytosol. tryptophan synthase (indoleglycerol phosphate) (EC 4.2.1.20), encoded by Aliivibrio_sp._S50_bc45__testmultiplegenomes.RAST.CDS.1584 and Aliivibrio_sp._S50_bc45__testmultiplegenomes.RAST.CDS.1583.
- C-(3-Indolyl)-glycerol 3-phosphate <=> Glyceraldehyde 3-phosphate + Indole in the cytosol. (1S,2R)-1-C-(indol-3-yl)glycerol 3-phosphate, encoded by Aliivibrio_sp._S50_bc45__testmultiplegenomes.RAST.CDS.1583 and Aliivibrio_sp._S50_bc45__testmultiplegenomes.RAST.CDS.1584.
- Indole + L-serine => H2O + L-tryptophan in the cytosol. tryptophan synthase (indole) (EC 4.2.1.122, 4.2.1.20), encoded by Aliivibrio_sp._S50_bc45__testmultiplegenomes.RAST.CDS.1584 and Aliivibrio_sp._S50_bc45__testmultiplegenomes.RAST.CDS.1583.
- H2O + L-tryptophan => Indole + Ammonium + Pyruvate in the cytosol. Tryptophanase (L-tryptophan) irreversible, encoded by Aliivibrio_sp._S50_bc45__testmultiplegenomes.RAST.CDS.2139.
- chorismate + Ammonium => anthranilate + H2O + H+ + Pyruvate in the cytosol. anthranilate synthase 2 (EC 4.1.3.27), encoded by Aliivibrio_sp._S50_bc45__testmultiplegenomes.RAST.CDS.1587 and Aliivibrio_sp._S50_bc45__testmultiplegenomes.RAST.CDS.1588.

Genes: Aliivibrio_sp._S50_bc45__testmultiplegenomes.RAST.CDS.2520, Aliivibrio_sp._S50_bc45__testmultiplegenomes.RAST.CDS.557, Aliivibrio_sp._S50_bc45__testmultiplegenomes.RAST.CDS.1586, Aliivibrio_sp._S50_bc45__testmultiplegenomes.RAST.CDS.1588, Aliivibrio_sp._S50_bc45__testmultiplegenomes.RAST.CDS.1587, Aliivibrio_sp._S50_bc45__testmultiplegenomes.RAST.CDS.1585, Aliivibrio_sp._S50_bc45__testmultiplegenomes.RAST.CDS.2139, Aliivibrio_sp._S50_bc45__testmultiplegenomes.RAST.CDS.1584, Aliivibrio_sp._S50_bc45__testmultiplegenomes.RAST.CDS.1583

Subsystem: Tryptophan metabolism